One subsystem of 1496.6000.PATRIC.KEGGprot.bhi (csbl/cdifficile_diet_interactions), a genome-scale metabolic model of an organism or community that the file does not name: 17 reactions and 27 genes.
The model file names no subsystems; reactions are grouped by the subsystem or pathway that their identifiers have in BiGG, VMH, KEGG or MetaCyc, so a group may be only a fragment of its pathway.
Gene identifiers with a prefix, such as cdc:CD196_2357, appear to be sequence matches in KEGG and can belong to other species.

- N-Acetylmuramate + Protein N-pros-phosphohistidine <=> 2-acetamido-3-O-[(1R)-1-carboxylatoethyl]-2-deoxy-6-O-phosphonato-beta-D-glucopyranose + Protein histidine in the cytosol. Protein-N(pai)-phosphohistidine:sugar N(pai)-phosphotransferase (EC 2.7.1.69), encoded by cdc:CD196_2357 or cdf:CD630_30270 or pdc:CDIF630_03341 or cdf:CD630_31030 or rto:RTO_30100.
- N-Acetyl-beta-D-glucosamine + Protein N-pros-phosphohistidine <=> N-Acetyl-D-glucosamine 6-phosphate + Protein histidine in the cytosol. Protein-N(pai)-phosphohistidine:sugar N(pai)-phosphotransferase (EC 2.7.1.69), encoded by cdc:CD196_2881.
- N-Acetyl-D-glucosamine 6-phosphate <=> N-Acetylmannosamine 6-phosphate in the cytosol. N-Acetyl-D-glucosamine 6-phosphate 2-epimerase (EC 5.1.3.9), encoded by noe:CLI64_15455 or cdf:CD630_22410 or len:LEP3755_23670.
- H2O + N-Acetyl-D-glucosamine 6-phosphate <=> Acetate + D-Glucosamine phosphate in the cytosol. N-Acetyl-D-glucosamine-6-phosphate amidohydrolase (EC 3.5.1.25), encoded by cdf:CD630_10100 or tto:Thethe_02000 or cdf:CD630_34530 or mrub:DEO27_009135.
- D-Glucosamine phosphate + H2O <=> 6-O-phosphonato-beta-D-fructofuranose + NH3 in the cytosol. D-Glucosamine-6-Phosphate Aminohydrolase (Ketol Isomerizing) (EC 3.5.99.6), encoded by tit:Thit_0985 or cdf:CD630_10110.
- GLUM + ATP <=> ADP + H+ + D-Glucosamine phosphate in the cytosol. Atp:D-Glucosamine 6-Phosphotransferase (EC 2.7.1.1, 2.7.1.8), encoded by palb:EJC50_28960 or soh:D1869_12900.
- D-Glucosamine phosphate <=> D-Glucosamine1-phosphate in the cytosol. Phosphoglucosamine Mutase (EC 5.4.2.10), encoded by cdf:CD630_01190.
- Acetyl-CoA + D-Glucosamine1-phosphate => CoA + H+ + N-Acetyl-D-glucosamine1-phosphate in the cytosol. Glucosamine-1-Phosphate N-Acetyltransferase (EC 2.3.1.157), encoded by cdf:CD630_35150.
- N-Acetyl-D-glucosamine1-phosphate + UTP <=> PPi + UDP-N-acetylglucosamine in the cytosol. Udp-N-Acetylglucosamine Diphosphorylase (EC 2.7.7.23), encoded by cdf:CD630_35150.
- UDP-N-acetylglucosamine <=> UDP-N-acetyl-D-mannosamine in the cytosol. UDP-N-acetyl-D-glucosamine 2-epimerase (EC 5.1.3.14), encoded by cdf:CD630_10330.
- UDP-N-acetylglucosamine + Phosphoenolpyruvate => UDP-N-acetylglucosamine enolpyruvate + Phosphate in the cytosol. Phosphoenolpyruvate:Udp-N-Acetyl-D-Glucosamine 1-Carboxyvinyl-Transferase (EC 2.5.1.7), encoded by sox:TM7x_02965 or pdc:CDIF630_00239.
- NADP + UDP-MurNAc <=> UDP-N-acetylglucosamine enolpyruvate + NADPH + H+ in the cytosol. UDP-N-acetylmuramate:NADP+ oxidoreductase (EC 1.1.1.158, 1.3.1.98), encoded by cdf:CD630_34020.
- UDP-MurNAc + NAD <=> NADH + H+ + UDP-N-acetylglucosamine enolpyruvate in the cytosol. UDP-N-acetylmuramate:NADP+ oxidoreductase (EC 1.1.1.158, 1.3.1.98), encoded by cdf:CD630_34020.
- UDP-N-acetylglucosamine => UDP-2-acetamido-2,6-dideoxy-beta-L-arabino-4-hexulose + H2O in the cytosol. Udp-N-Acetylglucosamine Hydro-Lyase (Inverting; Udp-2-Acetamido-2,6-Dideoxy-Beta-L-Arabino-Hexos-4-Ulose-Forming) (EC 4.2.1.115), encoded by gah:GAH_01467.
- 2-acetamido-3-O-[(1R)-1-carboxylatoethyl]-2-deoxy-6-O-phosphonato-beta-D-glucopyranose + H2O <=> D-Lactate + N-Acetyl-D-glucosamine 6-phosphate in the cytosol. N-Acetylmuramate 6-Phosphate Hydro-Lyase (N-Acetyl-D-Glucosamine 6-Phosphate Forming) (EC 4.2.1.126), encoded by cdf:CD630_30460.
- 5-acetamido-3,5-dideoxy-D-glycero-beta-D-galacto-non-2-ulopyranosonate <=> N-Acetyl-D-mannosamine + Pyruvate in the cytosol. N-Acetylneuraminate pyruvate-lyase (N-acetyl-D-mannosamine-forming) (EC 4.1.3.3), encoded by cdf:CD630_22400.
- Chitobiose + H2O <=> 2 N-Acetyl-beta-D-glucosamine in the cytosol. chitobiose N-acetylglucosaminohydrolase (EC 3.2.1.52), encoded by abra:BN85314460.

Subsystem: Amino sugar and nucleotide sugar metabolism